TequiWA (maureencarey/paradigm): Nucleotide Metabolism
Organism: an organism or community that the file does not name
6 reactions and 3 genes.
The model file names no subsystems; reactions are grouped by the subsystem or pathway that their identifiers have in BiGG, VMH, KEGG or MetaCyc, so a group may be only a fragment of its pathway.

1. Adenylate kinase (Inorganic triphosphate), EC 2.7.4.3
   AMP + Inorganic triphosphate => ADP + Diphosphate  (cytosol)
   Genes: BEWA_041490-t26_1-p1
   MetaNetX MNXR95451

2. NTP2
   DATP + H2O => DADP + H+ + Phosphate  (cytosol)
   Genes: BEWA_052910-t26_1-p1
   Rhea 51909, 51910; MetaNetX MNXR102042

3. DTTP nucleotidohydrolase, EC 3.6.1.39, 3.6.1.5
   DTTP + H2O => DTDP + H+ + Phosphate  (cytosol)
   Genes: BEWA_052910-t26_1-p1
   Rhea 19016, 19014; KEGG R02095; MetaNetX MNXR102048

4. NTP8, EC 3.6.1.39
   DUTP + H2O => DUDP + H+ + Phosphate  (cytosol)
   Genes: BEWA_052910-t26_1-p1
   KEGG R02330; MetaNetX MNXR102047

5. CTP synthase  NH3, EC 6.3.4.2
   ATP + Ammonium + UTP => ADP + CTP + 2 H+ + Phosphate  (cytosol)
   Genes: BEWA_000250-t26_1-p1
   Rhea 16600, 16598; KEGG R00571; MetaNetX MNXR96944

6. NTP6, EC 3.6.1.15
   DCTP + H2O => DCDP + H+ + Phosphate  (cytosol)
   Genes: BEWA_052910-t26_1-p1
   MetaNetX MNXR102046